Flavonoid, isoflavonoid, and polyphenol metabolism in Streptococcus agalactiae FSL S3 654
Subsystem of AGORA2 Streptococcus agalactiae FSL S3 654, a genome-scale metabolic model of Streptococcus agalactiae FSL S3 654, version 2.01. It holds 16 reactions and 12 genes.

1. S-Adenosyl-L-methionine:zymosterol C-methyltransferase
   S-Adenosyl-L-methionine + zymosterol <=> S-Adenosyl-L-homocysteine + Fecosterol + proton  (cytosol)
   Genes: SAG0009_RS0102980 or QOR44_RS06450

2. S-Adenosyl-L-methionine: Cycloartenol Methyltransferase
   S-Adenosyl-L-methionine + Cycloartenol <=> 24-Methylenecycloartanol + S-Adenosyl-L-homocysteine + proton  (cytosol)
   Genes: SAG0009_RS0102980 or QOR44_RS06450

3. S-Adenosyl-L-methionine:5,7,4-trihydroxyflavone 4-O-methyltransferase
   S-Adenosyl-L-methionine + Apigenin <=> Acacetin + S-Adenosyl-L-homocysteine + proton  (cytosol)
   Genes: SAG0009_RS0101385 or QOR44_RS08515

4. hydroxycinnamoyl-CoA:anthocyanidin 3,5-diglucoside 5-O-glucoside-6-O-hydroxycinnamoyltransferase
   Caffeoyl-CoA + Pelargonidin 3,5-di-beta-D-glucoside <=> Coenzyme A + proton + Pelargonidin 3-glucoside 5-caffeoylglucoside  (cytosol)
   Genes: SAG0009_RS0104990

5. hydroxycinnamoyl-CoA:anthocyanidin 3,5-diglucoside 5-O-glucoside-6-O-hydroxycinnamoyltransferase
   Caffeoyl-CoA + Delphinidin 3,5-diglucoside <=> Coenzyme A + Delphinidin 3-glucoside 5-caffoyl-glucoside + proton  (cytosol)
   Genes: SAG0009_RS0104990

6. hydroxycinnamoyl-CoA:anthocyanidin 3,5-diglucoside 5-O-glucoside-6-O-hydroxycinnamoyltransferase
   4-coumaroyl-CoA(4-) + Pelargonidin 3,5-di-beta-D-glucoside <=> Pelargonidin 3-O-beta-D-glucoside 5-O-(6-coumaroyl-beta-D-glucoside) + Coenzyme A  (cytosol)
   Genes: SAG0009_RS0104990

7. hydroxycinnamoyl-CoA:anthocyanidin 3,5-diglucoside 5-O-glucoside-6-O-hydroxycinnamoyltransferase
   4-coumaroyl-CoA(4-) + Delphinidin 3,5-diglucoside <=> Delphinidin 3-O-beta-D-glucoside 5-O-(6-coumaroyl-beta-D-glucoside) + Coenzyme A  (cytosol)
   Genes: SAG0009_RS0104990

8. hydroxycinnamoyl-CoA:anthocyanidin 3,5-diglucoside 5-O-glucoside-6-O-hydroxycinnamoyltransferase
   Caffeoyl-CoA + Cyanin <=> Cyanidin 3-glucoside 5-caffeoylglucoside + Coenzyme A + proton  (cytosol)
   Genes: SAG0009_RS0104990

9. hydroxycinnamoyl-CoA:anthocyanidin 3,5-diglucoside 5-O-glucoside-6-O-hydroxycinnamoyltransferase
   4-coumaroyl-CoA(4-) + Cyanin <=> Cyanidin 3-O-beta-D-glucoside 5-O-(6-coumaroyl-beta-D-glucoside) + Coenzyme A  (cytosol)
   Genes: SAG0009_RS0104990

10. (R)-mandelate:NAD+ 2-oxidoreductase
   Nicotinamide adenine dinucleotide + (R)-Mandelate <=> Benzoylformate + proton + Nicotinamide adenine dinucleotide - reduced  (cytosol)
   Genes: SAG0009_RS0101020 or WP_000542446.1

11. (R)-(+)-Citronellal:NAD+ Oxidoreductase
   Water + Nicotinamide adenine dinucleotide + (R)-(+)-Citronellal <=> Citronellate + 2 proton + Nicotinamide adenine dinucleotide - reduced  (cytosol)
   Genes: WP_000542446.1 or SAG0009_RS0101020

12. (S)-(-)-Citronellal:NAD+ Oxidoreductase
   Water + Nicotinamide adenine dinucleotide + (S)-3,7-Dimethyloct-6-enal <=> Citronellate + 2 proton + Nicotinamide adenine dinucleotide - reduced  (cytosol)
   Genes: SAG0009_RS0101020 or WP_000542446.1

13. thiomorpholine-3-carboxylate:NADP+ 5,6-oxidoreductase
   Nicotinamide adenine dinucleotide phosphate + Thiomorpholine 3-carboxylate <=> 3,4-Dehydrothiomorpholine-3-carboxylate + proton + Nicotinamide adenine dinucleotide phosphate - reduced  (cytosol)
   Genes: WP_000673638.1 or QOR44_RS05405

14. thiomorpholine-3-carboxylate:NAD+ 5,6-oxidoreductase
   Nicotinamide adenine dinucleotide + Thiomorpholine 3-carboxylate <=> 3,4-Dehydrothiomorpholine-3-carboxylate + proton + Nicotinamide adenine dinucleotide - reduced  (cytosol)
   Genes: QOR44_RS05405 or WP_000673638.1

15. violaxanthin-neoxanthin isomerase (epoxide-opening)
   Violaxanthin <=> Neoxanthin  (cytosol)
   Genes: SAG0009_RS0111020 or WP_000675284.1 or WP_000049272.1

16. violaxanthin-neoxanthin isomerase (epoxide-opening)
   9-cis-Neoxanthin <=> 9-cis-Violaxanthin  (cytosol)
   Genes: WP_000049272.1 or WP_000675284.1 or SAG0009_RS0111020